AGORA2 Escherichia coli KTE3: Transport, periplasmatic (part 3 of 6)
Organism: Escherichia coli KTE3
1136 reactions.

reaction | equation | compartment | EC | gene rule | PMID
Cut1pp: Copper export via ATPase, periplasmatic | ATP [cytosol] + Cu2+ [cytosol] + Water [cytosol] -> ADP [cytosol] + Cu2+ [periplasm] + proton [cytosol] + hydrogenphosphate [cytosol] | several | - | - | -
CVM1GLUCtex: cerivastatin-M1-glucuronide diffusion extracellular to periplasm | cerivastatin-M1-glucuronide [extracellular space] <-> cerivastatin-M1-glucuronide [periplasm] | several | - | - | -
CVM1GLUCt2pp: Glucuronate transport in via proton symport cerivastatin-M1-glucuronide, periplasmatic | cerivastatin-M1-glucuronide [periplasm] + proton [periplasm] -> cerivastatin-M1-glucuronide [cytosol] + proton [cytosol] | several | - | - | -
CVM23GLUCtex: cerivastatin-M23-glucuronide diffusion extracellular to periplasm | cerivastatin-M23-glucuronide [extracellular space] <-> cerivastatin-M23-glucuronide [periplasm] | several | - | - | -
CVM23GLUCt2pp: Glucuronate transport in via proton symport cerivastatin-M23-glucuronide, periplasmatic | cerivastatin-M23-glucuronide [periplasm] + proton [periplasm] -> cerivastatin-M23-glucuronide [cytosol] + proton [cytosol] | several | - | - | -
CYTDtex: Cytidine diffusion extracellular to periplasm | Cytidine [extracellular space] <-> Cytidine [periplasm] | several | - | - | -
CYTDt2rpp: Cytidine Transport in via Proton Symport, Reversible, periplasmatic | Cytidine [periplasm] + proton [periplasm] <-> Cytidine [cytosol] + proton [cytosol] | several | - | - | -
DAA_GLCtex: Deaminated Amiodarone Glucuronide (M14) diffusion extracellular to periplasm | Deaminated Amiodarone Glucuronide (M14) [extracellular space] <-> Deaminated Amiodarone Glucuronide (M14) [periplasm] | several | - | - | -
DAA_GLCt2pp: Glucuronate transport in via proton symport Deaminated Amiodarone Glucuronide (M14), periplasmatic | Deaminated Amiodarone Glucuronide (M14) [periplasm] + proton [periplasm] -> Deaminated Amiodarone Glucuronide (M14) [cytosol] + proton [cytosol] | several | - | - | -
DAAtepp: beta-glucuronidase reaction product export Deaminated Amiodarone (M5), periplasmatic | Deaminated Amiodarone (M5) [cytosol] -> Deaminated Amiodarone (M5) [periplasm] | several | - | - | -
DAAtex: Deaminated Amiodarone (M5) diffusion extracellular to periplasm | Deaminated Amiodarone (M5) [extracellular space] <-> Deaminated Amiodarone (M5) [periplasm] | several | - | - | -
DAD_2tex: 2-deoxyadenosine diffusion extracellular to periplasm | 2-deoxyadenosine [extracellular space] <-> 2-deoxyadenosine [periplasm] | several | - | - | -
DADNt2rpp: deoxyadenosine transport in via proton symport reversible, periplasmatic | 2-deoxyadenosine [periplasm] + proton [periplasm] <-> 2-deoxyadenosine [cytosol] + proton [cytosol] | several | - | - | -
DCF_GLCtex: Diclofenac Acyl Glucuronide diffusion extracellular to periplasm | Diclofenac Acyl Glucuronide [extracellular space] <-> Diclofenac Acyl Glucuronide [periplasm] | several | - | - | -
DCF_GLCt2pp: Glucuronate transport in via proton symport Diclofenac Acyl Glucuronide, periplasmatic | Diclofenac Acyl Glucuronide [periplasm] + proton [periplasm] -> Diclofenac Acyl Glucuronide [cytosol] + proton [cytosol] | several | - | - | -
DCFtepp: beta-glucuronidase reaction product export Diclofenac, periplasmatic | Diclofenac [cytosol] -> Diclofenac [periplasm] | several | - | - | -
DCFtex: Diclofenac diffusion extracellular to periplasm | Diclofenac [extracellular space] <-> Diclofenac [periplasm] | several | - | - | -
DCHACtex: deoxycholic acid diffusion extracellular to periplasm | deoxycholic acid [extracellular space] <-> deoxycholic acid [periplasm] | several | - | - | -
DCYTtex: Deoxycytidine diffusion extracellular to periplasm | Deoxycytidine [extracellular space] <-> Deoxycytidine [periplasm] | several | - | - | -
DCYTt2rpp: deoxycytidine transport in via proton symport reversible, periplasmatic | Deoxycytidine [periplasm] + proton [periplasm] <-> Deoxycytidine [cytosol] + proton [cytosol] | several | - | - | -
DDEA_GLCtex: Di-N-Desethylamiodarone Glucuronide Conjugate (DDEA_Glc)  diffusion extracellular to periplasm | Di-N-Desethylamiodarone Glucuronide Conjugate (DDEA_Glc) [extracellular space] <-> Di-N-Desethylamiodarone Glucuronide Conjugate (DDEA_Glc) [periplasm] | several | - | - | -
DDEA_GLCt2pp: Glucuronate transport in via proton symport Di-N-Desethylamiodarone Glucuronide Conjugate (DDEA_Glc), periplasmatic | Di-N-Desethylamiodarone Glucuronide Conjugate (DDEA_Glc) [periplasm] + proton [periplasm] -> Di-N-Desethylamiodarone Glucuronide Conjugate (DDEA_Glc) [cytosol] + proton [cytosol] | several | - | - | -
DDEAtepp: beta-glucuronidase reaction product export Di-N-Desethylamiodarone (DDEA), periplasmatic | Di-N-Desethylamiodarone (DDEA) [cytosol] -> Di-N-Desethylamiodarone (DDEA) [periplasm] | several | - | - | -
DDEAtex: Di-N-Desethylamiodarone (DDEA)  diffusion extracellular to periplasm | Di-N-Desethylamiodarone (DDEA) [extracellular space] <-> Di-N-Desethylamiodarone (DDEA) [periplasm] | several | - | - | -
DES_ASTZL_GLCtex: Desmethylastemozole Glucuronide diffusion extracellular to periplasm | Desmethylastemozole Glucuronide [extracellular space] <-> Desmethylastemozole Glucuronide [periplasm] | several | - | - | -
DES_ASTZL_GLCt2pp: Glucuronate transport in via proton symport Desmethylastemozole Glucuronide, periplasmatic | Desmethylastemozole Glucuronide [periplasm] + proton [periplasm] -> Desmethylastemozole Glucuronide [cytosol] + proton [cytosol] | several | - | - | -
DES_ASTZLtepp: beta-glucuronidase reaction product export Desmethylastemizole, periplasmatic | Desmethylastemizole [cytosol] -> Desmethylastemizole [periplasm] | several | - | - | -
DES_ASTZLtex: Desmethylastemizole diffusion extracellular to periplasm | Desmethylastemizole [extracellular space] <-> Desmethylastemizole [periplasm] | several | - | - | -
DFDCYTDtex: Gemcitabine diffusion extracellular to periplasm | Gemcitabine [extracellular space] <-> Gemcitabine [periplasm] | several | - | - | -
DFDCYTDDepp: Cytidine Deaminase (Gemcitabine), periplasmatic | Gemcitabine + Water + proton -> 2,2-Difluorodeoxyuridine + Ammonium | periplasm | - | - | -
DFDURItex: 2,2-Difluorodeoxyuridine diffusion extracellular to periplasm | 2,2-Difluorodeoxyuridine [extracellular space] <-> 2,2-Difluorodeoxyuridine [periplasm] | several | - | - | -
DGCHOLtex: glycochenodeoxycholate diffusion extracellular to periplasm | glycochenodeoxycholate [extracellular space] <-> glycochenodeoxycholate [periplasm] | several | - | - | -
DGSNtex: Deoxyguanosine diffusion extracellular to periplasm | Deoxyguanosine [extracellular space] <-> Deoxyguanosine [periplasm] | several | - | - | -
DGSNt2pp: deoxyguanosine transport in via proton symport, periplasmatic | Deoxyguanosine [periplasm] + proton [periplasm] -> Deoxyguanosine [cytosol] + proton [cytosol] | several | - | - | -
DH5FURAtex: 5,6-Dihydro-5-fluorouracil diffusion extracellular to periplasm | 5,6-Dihydro-5-fluorouracil [extracellular space] <-> 5,6-Dihydro-5-fluorouracil [periplasm] | several | - | - | -
DH5FURAtpp: 5,6-Dihydro 5-Fluoro Uracil Transport via Faciliated Diffusion, periplasmatic | 5,6-Dihydro-5-fluorouracil [periplasm] <-> 5,6-Dihydro-5-fluorouracil [cytosol] | several | - | - | -
DIGOXIN_GLCtex: Digoxin 16-Glucuronide diffusion extracellular to periplasm | Digoxin 16-Glucuronide [extracellular space] <-> Digoxin 16-Glucuronide [periplasm] | several | - | - | -
DIGOXIN_GLCt2pp: Glucuronate transport in via proton symport Digoxin 16-Glucuronide, periplasmatic | Digoxin 16-Glucuronide [periplasm] + proton [periplasm] -> Digoxin 16-Glucuronide [cytosol] + proton [cytosol] | several | - | - | -
DIGOXINtepp: beta-glucuronidase reaction product export Digoxin, periplasmatic | Digoxin [cytosol] -> Digoxin [periplasm] | several | - | - | -
DIGOXINtex: Digoxin diffusion extracellular to periplasm | Digoxin [extracellular space] <-> Digoxin [periplasm] | several | - | - | -
DINtex: Deoxyinosine diffusion extracellular to periplasm | Deoxyinosine [extracellular space] <-> Deoxyinosine [periplasm] | several | - | - | -
DINSt2pp: deoxyinosine transport in via proton symport, periplasmatic | Deoxyinosine [periplasm] + proton [periplasm] -> Deoxyinosine [cytosol] + proton [cytosol] | several | - | - | -
DLB_GLCtex: Deleobuvir Glucuronide diffusion extracellular to periplasm | Deleobuvir Glucuronide [extracellular space] <-> Deleobuvir Glucuronide [periplasm] | several | - | - | -
DLB_GLCt2pp: Glucuronate transport in via proton symport Deleobuvir Glucuronide, periplasmatic | Deleobuvir Glucuronide [periplasm] + proton [periplasm] -> Deleobuvir Glucuronide [cytosol] + proton [cytosol] | several | - | - | -
DLBtepp: beta-glucuronidase reaction product export Deleobuvir, periplasmatic | Deleobuvir [cytosol] -> Deleobuvir [periplasm] | several | - | - | -
DLBtex: Deleobuvir diffusion extracellular to periplasm | Deleobuvir [extracellular space] <-> Deleobuvir [periplasm] | several | - | - | -
DMAtex: Dimethylamine diffusion extracellular to periplasm | Dimethylamine [extracellular space] <-> Dimethylamine [periplasm] | several | - | - | -
DMAt2rpp: Dimethylamine transport via proton symport, reversible, periplasmatic | Dimethylamine [periplasm] + proton [periplasm] <-> Dimethylamine [cytosol] + proton [cytosol] | several | - | - | -
DMSOtex: Dimethyl sulfoxide diffusion extracellular to periplasm | Dimethyl sulfoxide [extracellular space] <-> Dimethyl sulfoxide [periplasm] | several | - | - | -
DMStex: Dimethyl sulfide diffusion extracellular to periplasm | Dimethyl sulfide [extracellular space] <-> Dimethyl sulfide [periplasm] | several | - | - | -
DNPZ_5DEStepp: beta-glucuronidase reaction product export 5-O-Desmethyl Donepezil, periplasmatic | 5-O-Desmethyl Donepezil [cytosol] -> 5-O-Desmethyl Donepezil [periplasm] | several | - | - | -
DNPZ_5DEStex: 5-O-Desmethyl Donepezil diffusion extracellular to periplasm | 5-O-Desmethyl Donepezil [extracellular space] <-> 5-O-Desmethyl Donepezil [periplasm] | several | - | - | -
DNPZ_6DEStepp: beta-glucuronidase reaction product export 6-O-Desmethyldonepezil, periplasmatic | 6-O-Desmethyldonepezil [cytosol] -> 6-O-Desmethyldonepezil [periplasm] | several | - | - | -
DNPZ_6DEStex: 6-O-Desmethyldonepezil diffusion extracellular to periplasm | 6-O-Desmethyldonepezil [extracellular space] <-> 6-O-Desmethyldonepezil [periplasm] | several | - | - | -
DNPZ_M11tex: Donepezil Metabolite M11 diffusion extracellular to periplasm | Donepezil Metabolite M11 [extracellular space] <-> Donepezil Metabolite M11 [periplasm] | several | - | - | -
DNPZ_M11t2pp: Glucuronate transport in via proton symport Donepezil Metabolite M11, periplasmatic | Donepezil Metabolite M11 [periplasm] + proton [periplasm] -> Donepezil Metabolite M11 [cytosol] + proton [cytosol] | several | - | - | -
DNPZ_M12tex: Donepezil Metabolite M12 diffusion extracellular to periplasm | Donepezil Metabolite M12 [extracellular space] <-> Donepezil Metabolite M12 [periplasm] | several | - | - | -
DNPZ_M12t2pp: Glucuronate transport in via proton symport Donepezil Metabolite M12, periplasmatic | Donepezil Metabolite M12 [periplasm] + proton [periplasm] -> Donepezil Metabolite M12 [cytosol] + proton [cytosol] | several | - | - | -
DNPZ_M13tex: Donepezil Metabolite M13 diffusion extracellular to periplasm | Donepezil Metabolite M13 [extracellular space] <-> Donepezil Metabolite M13 [periplasm] | several | - | - | -
DNPZ_M13t2pp: Glucuronate transport in via proton symport Donepezil Metabolite M13, periplasmatic | Donepezil Metabolite M13 [periplasm] + proton [periplasm] -> Donepezil Metabolite M13 [cytosol] + proton [cytosol] | several | - | - | -
DNPZ_M14tex: Donepezil Metabolite M14 diffusion extracellular to periplasm | Donepezil Metabolite M14 [extracellular space] <-> Donepezil Metabolite M14 [periplasm] | several | - | - | -
DNPZ_M14t2pp: Glucuronate transport in via proton symport Donepezil Metabolite M14, periplasmatic | Donepezil Metabolite M14 [periplasm] + proton [periplasm] -> Donepezil Metabolite M14 [cytosol] + proton [cytosol] | several | - | - | -
DNPZ_M9tepp: beta-glucuronidase reaction product export Donepezil Metabolite M9, periplasmatic | Donepezil Metabolite M9 [cytosol] -> Donepezil Metabolite M9 [periplasm] | several | - | - | -
DNPZ_M9tex: Donepezil Metabolite M9 diffusion extracellular to periplasm | Donepezil Metabolite M9 [extracellular space] <-> Donepezil Metabolite M9 [periplasm] | several | - | - | -
DOH_ETR_GLCtex: Etravarine Dihydroxylated Glucuronide diffusion extracellular to periplasm | Etravarine Dihydroxylated Glucuronide [extracellular space] <-> Etravarine Dihydroxylated Glucuronide [periplasm] | several | - | - | -
DOH_ETR_GLCt2pp: Glucuronate transport in via proton symport Etravarine Dihydroxylated Glucuronide, periplasmatic | Etravarine Dihydroxylated Glucuronide [periplasm] + proton [periplasm] -> Etravarine Dihydroxylated Glucuronide [cytosol] + proton [cytosol] | several | - | - | -
DOH_ETRtepp: beta-glucuronidase reaction product export Etravarine Dihydroxylated (M4  M5  M6), periplasmatic | Etravarine Dihydroxylated (M4, M5, M6) [cytosol] -> Etravarine Dihydroxylated (M4, M5, M6) [periplasm] | several | - | - | -
DOH_ETRtex: Etravarine Dihydroxylated (M4, M5, M6) diffusion extracellular to periplasm | Etravarine Dihydroxylated (M4, M5, M6) [extracellular space] <-> Etravarine Dihydroxylated (M4, M5, M6) [periplasm] | several | - | - | -
DOH_VCZ_GLCtex: Dihydroxyvoriconazole Glucuronide diffusion extracellular to periplasm | Dihydroxyvoriconazole Glucuronide [extracellular space] <-> Dihydroxyvoriconazole Glucuronide [periplasm] | several | - | - | -
DOH_VCZ_GLCt2pp: Glucuronate transport in via proton symport Dihydroxyvoriconazole Glucuronide, periplasmatic | Dihydroxyvoriconazole Glucuronide [periplasm] + proton [periplasm] -> Dihydroxyvoriconazole Glucuronide [cytosol] + proton [cytosol] | several | - | - | -
DOH_VCZtepp: beta-glucuronidase reaction product export Dihydroxyvoriconazole, periplasmatic | Dihydroxyvoriconazole [cytosol] -> Dihydroxyvoriconazole [periplasm] | several | - | - | -
DOH_VCZtex: Dihydroxyvoriconazole diffusion extracellular to periplasm | Dihydroxyvoriconazole [extracellular space] <-> Dihydroxyvoriconazole [periplasm] | several | - | - | -
DRIBtex: 2-deoxy-D-ribose diffusion extracellular to periplasm | 2-deoxy-D-ribose [extracellular space] <-> 2-deoxy-D-ribose [periplasm] | several | - | - | -
DRIBabcpp: Deoxyribose transport via ABC system, periplasmatic | ATP [cytosol] + 2-deoxy-D-ribose [periplasm] + Water [cytosol] -> ADP [cytosol] + 2-deoxy-D-ribose [cytosol] + proton [cytosol] + hydrogenphosphate [cytosol] | several | - | - | -
DURItex: Deoxyuridine diffusion extracellular to periplasm | Deoxyuridine [extracellular space] <-> Deoxyuridine [periplasm] | several | - | - | -
DURIt2pp: deoxyuridine transport in via proton symport, periplasmatic | Deoxyuridine [periplasm] + proton [periplasm] -> Deoxyuridine [cytosol] + proton [cytosol] | several | - | - | -
DXO_GLCtex: Dextrorphan O-Glucuronide diffusion extracellular to periplasm | Dextrorphan O-Glucuronide [extracellular space] <-> Dextrorphan O-Glucuronide [periplasm] | several | - | - | -
DXO_GLCt2pp: Glucuronate transport in via proton symport Dextrorphan O-Glucuronide, periplasmatic | Dextrorphan O-Glucuronide [periplasm] + proton [periplasm] -> Dextrorphan O-Glucuronide [cytosol] + proton [cytosol] | several | - | - | -
DXOtepp: beta-glucuronidase reaction product export Dextrorphan, periplasmatic | Dextrorphan [cytosol] -> Dextrorphan [periplasm] | several | - | - | -
DXOtex: Dextrorphan diffusion extracellular to periplasm | Dextrorphan [extracellular space] <-> Dextrorphan [periplasm] | several | - | - | -
EFV_GLCtex: Efavirenz Glucuronide diffusion extracellular to periplasm | Efavirenz Glucuronide [extracellular space] <-> Efavirenz Glucuronide [periplasm] | several | - | - | -
EFV_GLCt2pp: Glucuronate transport in via proton symport Efavirenz Glucuronide, periplasmatic | Efavirenz Glucuronide [periplasm] + proton [periplasm] -> Efavirenz Glucuronide [cytosol] + proton [cytosol] | several | - | - | -
EFVtepp: beta-glucuronidase reaction product export Efavirenz, periplasmatic | Efavirenz [cytosol] -> Efavirenz [periplasm] | several | - | - | -
EFVtex: Efavirenz diffusion extracellular to periplasm | Efavirenz [extracellular space] <-> Efavirenz [periplasm] | several | - | - | -
ELTR_GLCtex: Eltrombopag Glucuronide (M2) diffusion extracellular to periplasm | Eltrombopag Glucuronide (M2) [extracellular space] <-> Eltrombopag Glucuronide (M2) [periplasm] | several | - | - | -
ELTR_GLCt2pp: Glucuronate transport in via proton symport Eltrombopag Glucuronide (M2), periplasmatic | Eltrombopag Glucuronide (M2) [periplasm] + proton [periplasm] -> Eltrombopag Glucuronide (M2) [cytosol] + proton [cytosol] | several | - | - | -
ELTR_M3tex: Eltrombopag M3 (Glucuronide Conjugate) diffusion extracellular to periplasm | Eltrombopag M3 (Glucuronide Conjugate) [extracellular space] <-> Eltrombopag M3 (Glucuronide Conjugate) [periplasm] | several | - | - | -
ELTR_M3t2pp: Glucuronate transport in via proton symport Eltrombopag M3 (Glucuronide Conjugate), periplasmatic | Eltrombopag M3 (Glucuronide Conjugate) [periplasm] + proton [periplasm] -> Eltrombopag M3 (Glucuronide Conjugate) [cytosol] + proton [cytosol] | several | - | - | -
ELTR_M4tex: Eltrombopag M4 (Glucuronide Conjugate) diffusion extracellular to periplasm | Eltrombopag M4 (Glucuronide Conjugate) [extracellular space] <-> Eltrombopag M4 (Glucuronide Conjugate) [periplasm] | several | - | - | -
ELTR_M4t2pp: Glucuronate transport in via proton symport Eltrombopag M4 (Glucuronide Conjugate), periplasmatic | Eltrombopag M4 (Glucuronide Conjugate) [periplasm] + proton [periplasm] -> Eltrombopag M4 (Glucuronide Conjugate) [cytosol] + proton [cytosol] | several | - | - | -
ELTRtepp: beta-glucuronidase reaction product export Eltrombopag, periplasmatic | Eltrombopag [cytosol] -> Eltrombopag [periplasm] | several | - | - | -
ELTRtex: Eltrombopag diffusion extracellular to periplasm | Eltrombopag [extracellular space] <-> Eltrombopag [periplasm] | several | - | - | -
ESTRADIOLGLCtex: 17beta-estradiol 3-glucosiduronic acid diffusion extracellular to periplasm | 17beta-estradiol 3-glucosiduronic acid [extracellular space] <-> 17beta-estradiol 3-glucosiduronic acid [periplasm] | several | - | - | -
ESTRADIOLGLCt2ipp: Glucuronate transport in via proton symport estradiol-17-glucuronide, periplasmatic | 17beta-estradiol 3-glucosiduronic acid [periplasm] + proton [periplasm] -> 17beta-estradiol 3-glucosiduronic acid [cytosol] + proton [cytosol] | several | - | - | -
ESTRADIOLtepp: beta-glucuronidase reaction product export estradiol, periplasmatic | Estradiol c [cytosol] -> Estradiol c [periplasm] | several | - | - | -
ESTRADIOLtex: estradiol diffusion extracellular to periplasm | Estradiol c [extracellular space] <-> Estradiol c [periplasm] | several | - | - | -
ESTRIOLGLCtex: 16-Glucuronide-estriol diffusion extracellular to periplasm | 16-Glucuronide-estriol [extracellular space] <-> 16-Glucuronide-estriol [periplasm] | several | - | - | -
ESTRIOLGLCt2pp: Glucuronate transport in via proton symport estriol-16-glucuronide, periplasmatic | 16-Glucuronide-estriol [periplasm] + proton [periplasm] -> 16-Glucuronide-estriol [cytosol] + proton [cytosol] | several | - | - | -
ESTRIOLtepp: beta-glucuronidase reaction product export estriol, periplasmatic | Estriol c [cytosol] -> Estriol c [periplasm] | several | - | - | -
ESTRIOLtex: estriol diffusion extracellular to periplasm | Estriol c [extracellular space] <-> Estriol c [periplasm] | several | - | - | -
ESTRONEGLCtex: estrone 3-glucosiduronic acid diffusion extracellular to periplasm | estrone 3-glucosiduronic acid [extracellular space] <-> estrone 3-glucosiduronic acid [periplasm] | several | - | - | -
ESTRONEGLCt2pp: Glucuronate transport in via proton symport Estrone-3-glucuronide, periplasmatic | estrone 3-glucosiduronic acid [periplasm] + proton [periplasm] -> estrone 3-glucosiduronic acid [cytosol] + proton [cytosol] | several | - | - | -
ESTRONEtex: estrone diffusion extracellular to periplasm | Estrone cytosol [extracellular space] <-> Estrone cytosol [periplasm] | several | - | - | -
ESTRONEtpp: beta-glucuronidase reaction product export estrone, periplasmatic | Estrone cytosol [cytosol] -> Estrone cytosol [periplasm] | several | - | - | -
ETHAtex: etha[c] diffusion extracellular to periplasm | Ethanolamine [extracellular space] <-> Ethanolamine [periplasm] | several | - | - | -
ETHAt2pp: Ethanolamine transport in via proton symport, periplasmatic | Ethanolamine [periplasm] + proton [periplasm] -> Ethanolamine [cytosol] + proton [cytosol] | several | - | - | -
ETHSO3tex: ethanesulfonate diffusion extracellular to periplasm | ethanesulfonate [extracellular space] <-> ethanesulfonate [periplasm] | several | - | - | -
ETHSO3abcpp: ethanesulfonate transport via ABC system, periplasmatic | ATP [cytosol] + ethanesulfonate [periplasm] + Water [cytosol] -> ADP [cytosol] + ethanesulfonate [cytosol] + proton [cytosol] + hydrogenphosphate [cytosol] | several | - | - | -
ETOHtex: ethanol diffusion extracellular to periplasm | Ethanol [extracellular space] <-> Ethanol [periplasm] | several | - | - | -
ETOHt2rpp: ethanol reversible transport via proton symport, periplasmatic | Ethanol [periplasm] + proton [periplasm] <-> Ethanol [cytosol] + proton [cytosol] | several | - | - | -
EZTMB_GLCtex: Ezetimibe Glucuronide diffusion extracellular to periplasm | Ezetimibe Glucuronide [extracellular space] <-> Ezetimibe Glucuronide [periplasm] | several | - | - | -
EZTMB_GLCt2pp: Glucuronate transport in via proton symport Ezetimibe Glucuronide, periplasmatic | Ezetimibe Glucuronide [periplasm] + proton [periplasm] -> Ezetimibe Glucuronide [cytosol] + proton [cytosol] | several | - | - | -
EZTMBtepp: beta-glucuronidase reaction product export Ezetimibe, periplasmatic | Ezetimibe [cytosol] -> Ezetimibe [periplasm] | several | - | - | -
EZTMBtex: Ezetimibe diffusion extracellular to periplasm | Ezetimibe [extracellular space] <-> Ezetimibe [periplasm] | several | - | - | -
FALDtex: formaldehyde diffusion extracellular to periplasm | formaldehyde [extracellular space] <-> formaldehyde [periplasm] | several | - | - | -
r1421pp: Free Diffusion, periplasmatic | formaldehyde [periplasm] <-> formaldehyde [cytosol] | several | - | - | -
FCSNtex: 5-Fluorocytosine diffusion extracellular to periplasm | 5-Fluorocytosine [extracellular space] <-> 5-Fluorocytosine [periplasm] | several | - | - | -
FCSNtpp: 5-fluorocytosine transport via Faciliated Diffusion, periplasmatic | 5-Fluorocytosine [periplasm] <-> 5-Fluorocytosine [cytosol] | several | - | - | -
FE2tex: Fe2+ diffusion extracellular to periplasm | Fe2+ [extracellular space] <-> Fe2+ [periplasm] | several | - | - | -
FE2abcpp: iron (II) transport via ABC system, periplasmatic | ATP [cytosol] + Fe2+ [periplasm] + Water [cytosol] -> ADP [cytosol] + Fe2+ [cytosol] + proton [cytosol] + hydrogenphosphate [cytosol] | several | - | - | -
FE3tex: Fe3+ diffusion extracellular to periplasm | Fe3+ [extracellular space] <-> Fe3+ [periplasm] | several | - | - | -
FE3abcpp: iron (III) transport via ABC system, periplasmatic | ATP [cytosol] + Fe3+ [periplasm] + Water [cytosol] -> ADP [cytosol] + Fe3+ [cytosol] + proton [cytosol] + hydrogenphosphate [cytosol] | several | 3.6.3.30 | - | -
FE3t4pp: iron III transport, periplasmatic | Fe3+ [periplasm] -> Fe3+ [cytosol] | several | - | - | -
FECRMtex: Ferrichrome diffusion extracellular to periplasm | Ferrichrome [extracellular space] <-> Ferrichrome [periplasm] | several | - | - | -
FECRMabcpp: Ferrichrome transport via ABC module, periplasmatic | ATP [cytosol] + Ferrichrome [periplasm] + Water [cytosol] -> ADP [cytosol] + Ferrichrome [cytosol] + proton [cytosol] + hydrogenphosphate [cytosol] | several | 3.6.3.34 | - | -
FOLtepp: Folate secretion, periplasmatic | Folate [cytosol] -> Folate [periplasm] | several | - | - | -
FOLtex: Folate diffusion extracellular to periplasm | Folate [extracellular space] <-> Folate [periplasm] | several | - | - | -
FORtex: Formate diffusion extracellular to periplasm | Formate [extracellular space] <-> Formate [periplasm] | several | - | - | -
FORtpp: formate transport via diffusion, periplasmatic | Formate [periplasm] <-> Formate [cytosol] | several | - | - | -
FRUURtex: D-Fructuronate diffusion extracellular to periplasm | D-Fructuronate [extracellular space] <-> D-Fructuronate [periplasm] | several | - | - | -
FRUURt2rpp: D-fructuronate transport via proton symport, reversible, periplasmatic | D-Fructuronate [periplasm] + proton [periplasm] <-> D-Fructuronate [cytosol] + proton [cytosol] | several | - | - | -
FRUtex: D-Fructose diffusion extracellular to periplasm | D-Fructose [extracellular space] <-> D-Fructose [periplasm] | several | - | - | -
FRUptspp: D-fructose transport via PEP:Pyr PTS, periplasmatic | D-Fructose [periplasm] + Phosphoenolpyruvate [cytosol] -> D-Fructose 1-phosphate [cytosol] + Pyruvate [cytosol] | several | - | - | -
FUC1P_Ltex: L-Fucose 1-phosphate diffusion extracellular to periplasm | L-Fucose 1-phosphate [extracellular space] <-> L-Fucose 1-phosphate [periplasm] | several | - | - | -
F1PPtpp: Fucose 1-phosphate transport via phosphate antiport, periplasmatic | L-Fucose 1-phosphate [periplasm] + 2 hydrogenphosphate [cytosol] <-> L-Fucose 1-phosphate [cytosol] + 2 hydrogenphosphate [periplasm] | several | - | - | -
FUMtex: Fumarate diffusion extracellular to periplasm | Fumarate [extracellular space] <-> Fumarate [periplasm] | several | - | - | -
FUMt2_2pp: Fumarate transport via proton symport (2 H), periplasmatic | Fumarate [periplasm] + 2 proton [periplasm] -> Fumarate [cytosol] + 2 proton [cytosol] | several | - | - | -
FUMtpp: Fumarate transport via diffusion, periplasmatic | Fumarate [cytosol] <-> Fumarate [periplasm] | several | - | - | -
FUMt2pp: fumarate irreversible transport via symport, periplasmatic | Fumarate [periplasm] + proton [periplasm] -> Fumarate [cytosol] + proton [cytosol] | several | - | - | -
FVSGLUCtex: fluvstatin-glucuronide diffusion extracellular to periplasm | fluvstatin-glucuronide [extracellular space] <-> fluvstatin-glucuronide [periplasm] | several | - | - | -
FVSGLUCt2pp: Glucuronate transport in via proton symport fluvstatin-glucuronide, periplasmatic | fluvstatin-glucuronide [periplasm] + proton [periplasm] -> fluvstatin-glucuronide [cytosol] + proton [cytosol] | several | - | - | -
FVSTETGLUtex: des-isopropyl-dihydro-fluvastatin-tetranor-glucuronide diffusion extracellular to periplasm | des-isopropyl-dihydro-fluvastatin-tetranor-glucuronide [extracellular space] <-> des-isopropyl-dihydro-fluvastatin-tetranor-glucuronide [periplasm] | several | - | - | -
FVSTETGLUt2pp: Glucuronate transport in via proton symport des-isopropyl-dihydro-fluvastatin-tetranor-glucuronide, periplasmatic | des-isopropyl-dihydro-fluvastatin-tetranor-glucuronide [periplasm] + proton [periplasm] -> des-isopropyl-dihydro-fluvastatin-tetranor-glucuronide [cytosol] + proton [cytosol] | several | - | - | -
FVSTETtepp: beta-glucuronidase reaction product export des-isopropyl-dihydro-fluvastatin-tetranor, periplasmatic | des-isopropyl-dihydro-fluvastatin-tetranor [cytosol] -> des-isopropyl-dihydro-fluvastatin-tetranor [periplasm] | several | - | - | -
FVSTETtex: des-isopropyl-dihydro-fluvastatin-tetranor diffusion extracellular to periplasm | des-isopropyl-dihydro-fluvastatin-tetranor [extracellular space] <-> des-isopropyl-dihydro-fluvastatin-tetranor [periplasm] | several | - | - | -
FVStepp: beta-glucuronidase reaction product export fluvastatin, periplasmatic | fluvastatin [cytosol] -> fluvastatin [periplasm] | several | - | - | -
FVStex: fluvastatin diffusion extracellular to periplasm | fluvastatin [extracellular space] <-> fluvastatin [periplasm] | several | - | - | -
G6Ptex: D-Glucose 6-phosphate diffusion extracellular to periplasm | D-Glucose 6-phosphate [extracellular space] <-> D-Glucose 6-phosphate [periplasm] | several | - | - | -
G6Pt6_2pp: Glucose-6-phosphate transport via phosphate antiport, periplasmatic | D-Glucose 6-phosphate [periplasm] + 2 hydrogenphosphate [cytosol] -> D-Glucose 6-phosphate [cytosol] + 2 hydrogenphosphate [periplasm] | several | - | - | -
GALCTN_Dtex: D-Galactonate diffusion extracellular to periplasm | D-Galactonate [extracellular space] <-> D-Galactonate [periplasm] | several | - | - | -
GALCTNt2rpp: D-galactonate transport via proton symport, reversible, periplasmatic | D-Galactonate [periplasm] + proton [periplasm] <-> D-Galactonate [cytosol] + proton [cytosol] | several | - | - | -
GALCT_Dtex: D-Galactarate diffusion extracellular to periplasm | D-Galactarate [extracellular space] <-> D-Galactarate [periplasm] | several | - | - | -
GALACtpp: galactarate transport in via proton symport, periplasmatic | D-Galactarate [periplasm] + proton [periplasm] <-> D-Galactarate [cytosol] + proton [cytosol] | several | - | - | -
GALTtex: galactitol diffusion extracellular to periplasm | galactitol [extracellular space] <-> galactitol [periplasm] | several | - | - | -
GALTptspp: Galactitol transport via PEP:Pyr PTS, periplasmatic | galactitol [periplasm] + Phosphoenolpyruvate [cytosol] -> Galactitol 1-phosphate [cytosol] + Pyruvate [cytosol] | several | - | - | -
GALURt2rpp: galacturonate transport in via proton symport, periplasmatic | D-Galacturonate [cytosol] + proton [cytosol] <-> D-Galacturonate [periplasm] + proton [periplasm] | several | - | - | -
GALURtex: D-Galacturonate diffusion extracellular to periplasm | D-Galacturonate [extracellular space] <-> D-Galacturonate [periplasm] | several | - | - | -
GALtex: D-Galactose diffusion extracellular to periplasm | D-Galactose [extracellular space] <-> D-Galactose [periplasm] | several | - | - | -
GALabcpp: D-galactose transport via ABC system, periplasmatic | ATP [cytosol] + D-Galactose [periplasm] + Water [cytosol] -> ADP [cytosol] + D-Galactose [cytosol] + proton [cytosol] + hydrogenphosphate [cytosol] | several | 3.6.3.17 | - | -
GALt1rpp: Galactose Transport (Uniport), periplasmatic | D-Galactose [periplasm] <-> D-Galactose [cytosol] | several | - | - | -
GALt2_2ipp: D-Galactose Transport via Proton Symport, periplasmatic | D-Galactose [periplasm] + 2 proton [periplasm] -> D-Galactose [cytosol] + 2 proton [cytosol] | several | - | - | -
GAMtex: D-Glucosamine diffusion extracellular to periplasm | D-Glucosamine [extracellular space] <-> D-Glucosamine [periplasm] | several | - | - | -
GAMptspp: D-glucosamine transport via PEP:Pyr PTS, periplasmatic | D-Glucosamine [periplasm] + Phosphoenolpyruvate [cytosol] -> D-Glucosamine 6-phosphate [cytosol] + Pyruvate [cytosol] | several | - | - | -
GBBTNtpp: gamma-butyrobetaine transport, periplasmatic | gamma-butyrobetaine [cytosol] -> gamma-butyrobetaine [periplasm] | several | - | - | -
GCHOLAtex: Glycocholate diffusion extracellular to periplasm | glycocholate [extracellular space] <-> glycocholate [periplasm] | several | - | - | -
GLC3MEACPtex: glucuronide-conjugate of 3-methoxy-acetaminophen diffusion extracellular to periplasm | glucuronide-conjugate of 3-methoxy-acetaminophen [extracellular space] <-> glucuronide-conjugate of 3-methoxy-acetaminophen [periplasm] | several | - | - | -
GLC3MEACPt2pp: Glucuronate transport in via proton symport glucuronide-conjugate of 3-methoxy-acetaminophen, periplasmatic | glucuronide-conjugate of 3-methoxy-acetaminophen [periplasm] + proton [periplasm] -> glucuronide-conjugate of 3-methoxy-acetaminophen [cytosol] + proton [cytosol] | several | - | - | -
GLCNtex: D-gluconate diffusion extracellular to periplasm | D-gluconate [extracellular space] <-> D-gluconate [periplasm] | several | - | - | -
GLCNt2rpp: D-gluconate transport via proton symport, reversible, periplasmatic | D-gluconate [periplasm] + proton [periplasm] <-> D-gluconate [cytosol] + proton [cytosol] | several | - | - | -
GLCRtex: D-glucarate(2-) diffusion extracellular to periplasm | D-glucarate(2-) [extracellular space] <-> D-glucarate(2-) [periplasm] | several | - | - | -
GLCRt2pp: glucarate transport in via proton symport, periplasmatic | D-glucarate(2-) [periplasm] + proton [periplasm] <-> D-glucarate(2-) [cytosol] + proton [cytosol] | several | - | - | -
GLCURtex: D-glucuronate diffusion extracellular to periplasm | D-glucuronate [extracellular space] <-> D-glucuronate [periplasm] | several | - | - | -
GLCURt2rpp: glucuronate transport in via proton symport, periplasmatic | D-glucuronate [periplasm] + proton [periplasm] <-> D-glucuronate [cytosol] + proton [cytosol] | several | - | - | -
GLC_Dtex: D-glucose diffusion extracellular to periplasm | D-glucose [extracellular space] <-> D-glucose [periplasm] | several | - | - | -
GLCabcpp: D-glucose transport via ABC system, periplasmatic | ATP [cytosol] + D-glucose [periplasm] + Water [cytosol] -> ADP [cytosol] + D-glucose [cytosol] + proton [cytosol] + hydrogenphosphate [cytosol] | several | 3.6.3.17 | - | -
GLCptspp: D-glucose transport via PEP:Pyr PTS, periplasmatic | D-glucose [periplasm] + Phosphoenolpyruvate [cytosol] -> D-Glucose 6-phosphate [cytosol] + Pyruvate [cytosol] | several | - | - | -
GLN_Ltex: L-glutamine diffusion extracellular to periplasm | L-glutamine [extracellular space] <-> L-glutamine [periplasm] | several | - | - | -
GLNabcpp: L-glutamine transport via ABC system, periplasmatic | ATP [cytosol] + L-glutamine [periplasm] + Water [cytosol] -> ADP [cytosol] + L-glutamine [cytosol] + proton [cytosol] + hydrogenphosphate [cytosol] | several | 3.6.3.21 | - | -
GLNt2rpp: L-glutamine reversible transport via proton symport, periplasmatic | L-glutamine [periplasm] + proton [periplasm] <-> L-glutamine [cytosol] + proton [cytosol] | several | - | - | -
GLTMN_GLCtex: Galantamine Glucuronide diffusion extracellular to periplasm | Galantamine Glucuronide [extracellular space] <-> Galantamine Glucuronide [periplasm] | several | - | - | -
GLTMN_GLCt2pp: Glucuronate transport in via proton symport Galantamine Glucuronide, periplasmatic | Galantamine Glucuronide [periplasm] + proton [periplasm] -> Galantamine Glucuronide [cytosol] + proton [cytosol] | several | - | - | -
GLTMNtepp: beta-glucuronidase reaction product export Galantamine, periplasmatic | Galantamine [cytosol] -> Galantamine [periplasm] | several | - | - | -
GLTMNtex: Galantamine diffusion extracellular to periplasm | Galantamine [extracellular space] <-> Galantamine [periplasm] | several | - | - | -
GLU_Ltex: L-glutamate diffusion extracellular to periplasm | L-glutamate [extracellular space] <-> L-glutamate [periplasm] | several | - | - | -
GLUabcpp: L-glutamate transport via ABC system, periplasmatic | ATP [cytosol] + L-glutamate [periplasm] + Water [cytosol] -> ADP [cytosol] + L-glutamate [cytosol] + proton [cytosol] + hydrogenphosphate [cytosol] | several | 3.6.3.21 | - | -
GLUt2pp: L-glutamate transport in via proton symport, periplasmatic | L-glutamate [periplasm] + proton [periplasm] -> L-glutamate [cytosol] + proton [cytosol] | several | - | - | -
r1144pp: Major Facilitator (Mfs) Tcdb:2.A.18.6.3, periplasmatic | L-glutamate [periplasm] + Sodium [periplasm] -> L-glutamate [cytosol] + Sodium [cytosol] | several | - | - | -
GLYASNtex: Glycyl-L-asparagine diffusion extracellular to periplasm | Glycyl-L-asparagine [extracellular space] <-> Glycyl-L-asparagine [periplasm] | several | - | - | -
GLYASNabcpp: Glycyl-L-asparagine transport via ABC system, periplasmatic | ATP [cytosol] + Glycyl-L-asparagine [periplasm] + Water [cytosol] -> ADP [cytosol] + Glycyl-L-asparagine [cytosol] + proton [cytosol] + hydrogenphosphate [cytosol] | several | - | - | -
GLYASPtex: Glycyl-L-aspartate diffusion extracellular to periplasm | Glycyl-L-aspartate [extracellular space] <-> Glycyl-L-aspartate [periplasm] | several | - | - | -
GLYASPabcpp: Glycyl-L-aspartate transport via ABC system, periplasmatic | ATP [cytosol] + Glycyl-L-aspartate [periplasm] + Water [cytosol] -> ADP [cytosol] + Glycyl-L-aspartate [cytosol] + proton [cytosol] + hydrogenphosphate [cytosol] | several | - | - | -
GLYBtex: glycine betaine diffusion extracellular to periplasm | glycine betaine [extracellular space] <-> glycine betaine [periplasm] | several | - | - | -
GLYBabcpp: Glycine betaine transport via ABC system, periplasmatic | ATP [cytosol] + glycine betaine [periplasm] + Water [cytosol] -> ADP [cytosol] + glycine betaine [cytosol] + proton [cytosol] + hydrogenphosphate [cytosol] | several | - | - | -
GLYBt2rpp: Glycine betaine transport via proton symport, reversible, periplasmatic | glycine betaine [periplasm] + proton [periplasm] <-> glycine betaine [cytosol] + proton [cytosol] | several | - | - | -